One subsystem of Model Exported from COBRA Toolbox (hongzhonglu/yeast_GEM_multi_omics_analysis), a genome-scale metabolic model of Saccharomyces cerevisiae S288C: 6 reactions and 5 genes.

1. (R,R)-butanediol dehydrogenase
   (R,R)-2,3-butanediol + NAD ⇌ (R)-acetoin + H+ + NADH  (cytoplasm)
   Genes: BDH1 [YAL060W]

2. acetaldehyde condensation
   2 acetaldehyde → (R)-acetoin  (cytoplasm)
   Genes: PDC6 [YGR087C] or PDC1 [YLR044C] or PDC5 [YLR134W]

3. (R)-Acetoin:NAD+ oxidoreductase
   H+ + NADH + diacetyl → (R)-acetoin + NAD  (cytoplasm)
   Genes: BDH2 [YAL061W]
   Note: added after new annotation (PR #142) | rxnDirection curated (PR #227)

4. Probable diacetyl reductase [(R)-acetoin forming] 2 (EC 1.1.1.303)
   NAD + (R)-acetoin ⇌ H+ + diacetyl + NADH  (cytoplasm)
   Genes: BDH2 [YAL061W]
   Note: added after new annotation (PR #142)

5. Acetoacetate:CoA ligase (AMP-forming)
   ATP + CoA + acetoacetate → acetoacetyl-CoA + AMP + diphosphate  (cytoplasm)

6. meso-2,3-butanediol dehydrogenase
   NAD + meso-2,3-butanediol ⇌ H+ + NADH + acetoin  (cytoplasm)
   Genes: BDH2 [YAL061W] or BDH1 [YAL060W]
   Note: New rxns from databases curation (PR #304)

Genes: BDH1, PDC6, PDC1, PDC5, BDH2

Subsystem: Butanoate metabolism